One subsystem of GCA_001025215.1 (dienerlab/2026_strain_course), a genome-scale metabolic model of an organism or community that the file does not name: 65 reactions and 6 genes.

- ATP + CoA + Butyrate => PPi + H+ + AMP + Butyryl-CoA in the cytosol. Butanoate:CoA ligase (AMP-forming) (EC 6.2.1.2, 6.2.1.3), encoded by AP012330_1_1550 or AP012330_1_813 or AP012330_1_875 or AP012330_1_995.
- ATP + CoA + Palmitate => PPi + H+ + AMP + Palmitoyl-CoA in the cytosol. Palmitate:CoA ligase (AMP-forming) (EC 6.2.1.2, 6.2.1.3), encoded by AP012330_1_1550 or AP012330_1_813 or AP012330_1_875 or AP012330_1_995.
- ATP + CoA + fa1 => PPi + AMP + fa1coa in the cytosol. FACOAL140(ISO) (EC 6.2.1.2, 6.2.1.3), encoded by AP012330_1_1550 or AP012330_1_813 or AP012330_1_875 or AP012330_1_995.
- ATP + CoA + fa4 => PPi + AMP + fa4coa in the cytosol. FACOAL150(anteiso) (EC 6.2.1.2, 6.2.1.3), encoded by AP012330_1_1550 or AP012330_1_813 or AP012330_1_875 or AP012330_1_995.
- ATP + CoA + fa3 => PPi + AMP + fa3coa in the cytosol. FACOAL150(ISO) (EC 6.2.1.2, 6.2.1.3), encoded by AP012330_1_1550 or AP012330_1_813 or AP012330_1_875 or AP012330_1_995.
- ATP + CoA + fa6 => PPi + AMP + fa6coa in the cytosol. FACOAL160(ISO) (EC 6.2.1.2, 6.2.1.3), encoded by AP012330_1_1550 or AP012330_1_813 or AP012330_1_875 or AP012330_1_995.
- ATP + CoA + fa12 => PPi + AMP + fa12coa in the cytosol. FACOAL170(anteiso) (EC 6.2.1.2, 6.2.1.3), encoded by AP012330_1_1550 or AP012330_1_813 or AP012330_1_875 or AP012330_1_995.
- ATP + CoA + fa11 => PPi + AMP + fa11coa in the cytosol. FACOAL170(ISO) (EC 6.2.1.2, 6.2.1.3), encoded by AP012330_1_1550 or AP012330_1_813 or AP012330_1_875 or AP012330_1_995.
- H+ + NADH + But-2-enoyl-[acyl-carrier protein] => NAD + Butyryl-ACP in the cytosol. Butyryl-[acyl-carrier protein]:malonyl-CoA C-acyltransferase(decarboxylating, oxoacyl- and enoyl-reducing) (EC 2.3.1.85, 2.3.1.86), encoded by AP012330_1_1550 or AP012330_1_258 or AP012330_1_813 or AP012330_1_875 or AP012330_1_995.
- H+ + Butyryl-ACP + Malonyl-acyl-carrierprotein- => CO2 + 3-Oxohexanoyl-[acp] + ACP in the cytosol. butyryl-[acyl-carrier protein]:malonyl-[acyl-carrier-protein] C-acyltransferase (decarboxylating) (EC 2.3.1.85, 2.3.1.86), encoded by AP012330_1_1550 or AP012330_1_813 or AP012330_1_875 or AP012330_1_995.
- NADP + D-3-Hydroxyhexanoyl-[acp] <=> H+ + NADPH + 3-Oxohexanoyl-[acp] in the cytosol. (3R)-3-Hydroxyhexanoyl-[acyl-carrier-protein]:NADP+ oxidoreductase (EC 2.3.1.85, 2.3.1.86), encoded by AP012330_1_1550 or AP012330_1_258 or AP012330_1_813 or AP012330_1_875 or AP012330_1_995.
- H+ + NADH + (2E)-Dodecenoyl-[acp] => NAD + Dodecanoyl-ACP in the cytosol. Dodecanoyl-[acyl-carrier protein]:malonyl-CoA C-acyltransferase(decarboxylating, oxoacyl- and enoyl-reducing) (EC 2.3.1.85, 2.3.1.86), encoded by AP012330_1_1550 or AP012330_1_258 or AP012330_1_813 or AP012330_1_875 or AP012330_1_995.
- H+ + Dodecanoyl-ACP + Malonyl-acyl-carrierprotein- => CO2 + 3-oxotetradecanoyl-acp + ACP in the cytosol. dodecanoyl-[acyl-carrier-protein]:malonyl-[acyl-carrier-protein] C-acyltransferase (decarboxylating) (EC 2.3.1.85, 2.3.1.86), encoded by AP012330_1_1550 or AP012330_1_813 or AP012330_1_875 or AP012330_1_995.
- NADP + HMA <=> H+ + NADPH + 3-oxotetradecanoyl-acp in the cytosol. (3R)-3-Hydroxytetradecanoyl-[acyl-carrier-protein]:NADP+ oxidoreductase (EC 2.3.1.85, 2.3.1.86), encoded by AP012330_1_1550 or AP012330_1_258 or AP012330_1_813 or AP012330_1_875 or AP012330_1_995.
- H2O + Dodecanoyl-ACP => H+ + ACP + ddca in the cytosol. Dodecanoyl-[acyl-carrier-protein] hydrolase (EC 3.1.2.21), encoded by AP012330_1_1425.
- ATP + CoA + ddca => PPi + H+ + AMP + Lauroyl-CoA in the cytosol. acyl-coenzyme A ligase (EC 6.2.1.2, 6.2.1.3), encoded by AP012330_1_1550 or AP012330_1_813 or AP012330_1_875 or AP012330_1_995.
- D-3-Hydroxyhexanoyl-[acp] <=> H2O + (2E)-Hexenoyl-[acp] in the cytosol. (3R)-3-Hydroxybutanoyl-[acyl-carrier-protein] hydro-lyase (EC 2.3.1.85, 2.3.1.86), encoded by AP012330_1_1550 or AP012330_1_258 or AP012330_1_813 or AP012330_1_875 or AP012330_1_995.
- H+ + NADH + (2E)-Hexenoyl-[acp] => NAD + Hexanoyl-ACP in the cytosol. Hexanoyl-[acyl-carrier protein]:malonyl-CoA C-acyltransferase(decarboxylating, oxoacyl- and enoyl-reducing) (EC 2.3.1.85, 2.3.1.86), encoded by AP012330_1_1550 or AP012330_1_258 or AP012330_1_813 or AP012330_1_875 or AP012330_1_995.
- H+ + Hexanoyl-ACP + Malonyl-acyl-carrierprotein- => CO2 + 3-oxooctanoyl-acp + ACP in the cytosol. hexanoyl-[acyl-carrier protein]:malonyl-[acyl-carrier-protein] C-acyltransferase (decarboxylating) (EC 2.3.1.85, 2.3.1.86), encoded by AP012330_1_1550 or AP012330_1_813 or AP012330_1_875 or AP012330_1_995.
- NADP + (R)-3-Hydroxyoctanoyl-[acyl-carrier protein] <=> H+ + NADPH + 3-oxooctanoyl-acp in the cytosol. (3R)-3-Hydroxyoctanoyl-[acyl-carrier-protein]:NADP+ oxidoreductase (EC 2.3.1.85, 2.3.1.86), encoded by AP012330_1_1550 or AP012330_1_258 or AP012330_1_813 or AP012330_1_875 or AP012330_1_995.
- R-3-hydroxypalmitoyl-acyl-carrierprotein- <=> H2O + (2E)-Hexadecenoyl-[acp] in the cytosol. (3R)-3-Hydroxypalmitoyl-[acyl-carrier-protein] hydro-lyase (EC 2.3.1.85, 2.3.1.86), encoded by AP012330_1_1550 or AP012330_1_258 or AP012330_1_813 or AP012330_1_875 or AP012330_1_995.
- H+ + NADH + (2E)-Hexadecenoyl-[acp] => NAD + hexadecanoyl-acp in the cytosol. Hexadecanoyl-[acyl-carrier protein]:malonyl-CoA C-acyltransferase(decarboxylating, oxoacyl- and enoyl-reducing) (EC 2.3.1.85, 2.3.1.86), encoded by AP012330_1_1550 or AP012330_1_258 or AP012330_1_813 or AP012330_1_875 or AP012330_1_995.
- (R)-3-Hydroxyoctanoyl-[acyl-carrier protein] => H2O + (2E)-Octenoyl-[acp] in the cytosol. (3R)-3-Hydroxybutanoyl-[acyl-carrier-protein] hydro-lyase (EC 2.3.1.85, 2.3.1.86), encoded by AP012330_1_1550 or AP012330_1_258 or AP012330_1_813 or AP012330_1_875 or AP012330_1_995.
- H+ + NADH + (2E)-Octenoyl-[acp] => NAD + Octanoyl-ACP in the cytosol. Octanoyl-[acyl-carrier protein]:malonyl-CoA C-acyltransferase(decarboxylating, oxoacyl- and enoyl-reducing) (EC 2.3.1.85, 2.3.1.86), encoded by AP012330_1_1550 or AP012330_1_258 or AP012330_1_813 or AP012330_1_875 or AP012330_1_995.
- H+ + Octanoyl-ACP + Malonyl-acyl-carrierprotein- => CO2 + 3-oxodecanoyl-acp + ACP in the cytosol. Octanoyl-[acyl-carrier protein]:malonyl-[acyl-carrier-protein] C-acyltransferase (decarboxylating) (EC 2.3.1.85, 2.3.1.86), encoded by AP012330_1_1550 or AP012330_1_813 or AP012330_1_875 or AP012330_1_995.
- H+ + NADPH + 3-oxodecanoyl-acp => NADP + (R)-3-Hydroxydecanoyl-[acyl-carrier protein] in the cytosol. (3R)-3-Hydroxydecanoyl-[acyl-carrier-protein]:NADP+ oxidoreductase (EC 2.3.1.85, 2.3.1.86), encoded by AP012330_1_1550 or AP012330_1_258 or AP012330_1_813 or AP012330_1_875 or AP012330_1_995.
- (R)-3-Hydroxydecanoyl-[acyl-carrier protein] <=> H2O + (2E)-Decenoyl-[acp] in the cytosol. (3R)-3-Hydroxybutanoyl-[acyl-carrier-protein] hydro-lyase (EC 2.3.1.85, 2.3.1.86), encoded by AP012330_1_1550 or AP012330_1_258 or AP012330_1_813 or AP012330_1_875 or AP012330_1_995.
- H+ + NADH + (2E)-Decenoyl-[acp] => NAD + Decanoyl-ACP in the cytosol. Decanoyl-[acyl-carrier protein]:malonyl-CoA C-acyltransferase(decarboxylating, oxoacyl- and enoyl-reducing) (EC 2.3.1.85, 2.3.1.86), encoded by AP012330_1_1550 or AP012330_1_258 or AP012330_1_813 or AP012330_1_875 or AP012330_1_995.
- H+ + Decanoyl-ACP + Malonyl-acyl-carrierprotein- => CO2 + 3-oxododecanoyl-acp + ACP in the cytosol. Decanoyl-[acyl-carrier protein]:malonyl-[acyl-carrier-protein] C-acyltransferase (decarboxylating) (EC 2.3.1.85, 2.3.1.86), encoded by AP012330_1_1550 or AP012330_1_813 or AP012330_1_875 or AP012330_1_995.
- NADP + D-3-Hydroxydodecanoyl-[acp] <=> H+ + NADPH + 3-oxododecanoyl-acp in the cytosol. (3R)-3-Hydroxydodecanoyl-[acyl-carrier-protein]:NADP+ oxidoreductase (EC 2.3.1.85, 2.3.1.86), encoded by AP012330_1_1550 or AP012330_1_258 or AP012330_1_813 or AP012330_1_875 or AP012330_1_995.
- H2O + Decanoyl-ACP => H+ + ACP + Decanoate in the cytosol. fatty-acyl-ACP hydrolase (EC 3.1.2.14), no gene assigned.
- ATP + CoA + Decanoate => PPi + H+ + AMP + Decanoyl-CoA in the cytosol. fatty-acid--CoA ligase (decanoate), peroxisomal (EC 6.2.1.2, 6.2.1.3), encoded by AP012330_1_1550 or AP012330_1_813 or AP012330_1_875 or AP012330_1_995.
- H2O + Octanoyl-ACP => H+ + ACP + octanoate in the cytosol. fatty-acyl-ACP hydrolase (EC 3.1.2.14), no gene assigned.
- ATP + CoA + octanoate => PPi + H+ + AMP + Octanoyl-CoA in the cytosol. octanoyl-CoA ligase (EC 6.2.1.2, 6.2.1.3), encoded by AP012330_1_1550 or AP012330_1_813 or AP012330_1_875 or AP012330_1_995.
- HMA <=> H2O + (2E)-Tetradecenoyl-[acp] in the cytosol. (3R)-3-Hydroxypalmitoyl-[acyl-carrier-protein] hydro-lyase (EC 2.3.1.85, 2.3.1.86), encoded by AP012330_1_1550 or AP012330_1_258 or AP012330_1_813 or AP012330_1_875 or AP012330_1_995.
- H+ + NADH + (2E)-Tetradecenoyl-[acp] => NAD + Myristoyl-ACP in the cytosol. Tetradecanoyl-[acyl-carrier protein]:malonyl-CoA C-acyltransferase(decarboxylating, oxoacyl- and enoyl-reducing) (EC 2.3.1.85, 2.3.1.86), encoded by AP012330_1_1550 or AP012330_1_258 or AP012330_1_813 or AP012330_1_875 or AP012330_1_995.
- H+ + Myristoyl-ACP + Malonyl-acyl-carrierprotein- => CO2 + 3-oxohexadecanoyl-acp + ACP in the cytosol. Tetradecanoyl-[acyl-carrier protein]:malonyl-[acyl-carrier-protein] C-acyltransferase (decarboxylating) (EC 2.3.1.85, 2.3.1.86), encoded by AP012330_1_1550 or AP012330_1_813 or AP012330_1_875 or AP012330_1_995.
- NADP + R-3-hydroxypalmitoyl-acyl-carrierprotein- <=> H+ + NADPH + 3-oxohexadecanoyl-acp in the cytosol. (3R)-3-Hydroxypalmitoyl-[acyl-carrier-protein]:NADP+ oxidoreductase (EC 2.3.1.85, 2.3.1.86), encoded by AP012330_1_1550 or AP012330_1_258 or AP012330_1_813 or AP012330_1_875 or AP012330_1_995.
- H2O + Myristoyl-ACP => H+ + ACP + Myristic acid in the cytosol. fatty-acyl-ACP hydrolase (EC 3.1.2.14), no gene assigned.
- ATP + CoA + Myristic acid => PPi + H+ + AMP + Myristoyl-CoA in the cytosol. acyl-coenzyme A ligase (EC 6.2.1.2, 6.2.1.3), encoded by AP012330_1_1550 or AP012330_1_813 or AP012330_1_875 or AP012330_1_995.
- NADP + (R)-3-Hydroxybutanoyl-[acyl-carrier protein] <=> H+ + NADPH + Acetoacetyl-ACP in the cytosol. (3R)-3-Hydroxybutanoyl-[acyl-carrier protein]:NADP+ oxidoreductase (EC 2.3.1.85, 2.3.1.86), encoded by AP012330_1_1550 or AP012330_1_258 or AP012330_1_813 or AP012330_1_875 or AP012330_1_995.
- H+ + Malonyl-acyl-carrierprotein- + Acetyl-ACP => CO2 + Acetoacetyl-ACP + ACP in the cytosol. Acyl-[acyl-carrier-protein]:malonyl-[acyl-carrier-protein] C-acyltransferase (decarboxylating) (EC 2.3.1.85, 2.3.1.86), encoded by AP012330_1_1550 or AP012330_1_813 or AP012330_1_875 or AP012330_1_995.
- ATP [cytosol] + CoA [cytosol] + H+ [extracellular space] + Decanoate [extracellular space] => PPi [cytosol] + 2 H+ [cytosol] + AMP [cytosol] + Decanoyl-CoA [cytosol]. fatty-acid-CoA ligase (decanoate transport via vectoral Co-A coupling) (EC 6.2.1.2, 6.2.1.3), encoded by AP012330_1_1550 or AP012330_1_813 or AP012330_1_875 or AP012330_1_995.
- ATP [cytosol] + CoA [cytosol] + H+ [extracellular space] + ddca [extracellular space] => PPi [cytosol] + 2 H+ [cytosol] + AMP [cytosol] + Lauroyl-CoA [cytosol]. fatty-acid-CoA ligase (dodecanoate transport via vectoral Co-A coupling) (EC 6.2.1.2, 6.2.1.3), encoded by AP012330_1_1550 or AP012330_1_813 or AP012330_1_875 or AP012330_1_995.
- ATP [cytosol] + CoA [cytosol] + H+ [extracellular space] + Myristic acid [extracellular space] => PPi [cytosol] + 2 H+ [cytosol] + AMP [cytosol] + Myristoyl-CoA [cytosol]. fatty-acid-CoA ligase (tetradecanoate transport via vectoral Co-A coupling) (EC 6.2.1.2, 6.2.1.3), encoded by AP012330_1_1550 or AP012330_1_813 or AP012330_1_875 or AP012330_1_995.
- ATP [cytosol] + CoA [cytosol] + H+ [extracellular space] + tetradecenoate [extracellular space] => PPi [cytosol] + H+ [cytosol] + AMP [cytosol] + Tetradecenoyl-CoA [cytosol]. fatty-acid-CoA ligase (tetradecenoate transport via vectoral Co-A coupling) (EC 6.2.1.2, 6.2.1.3), encoded by AP012330_1_1550 or AP012330_1_813 or AP012330_1_875 or AP012330_1_995.
- ATP [cytosol] + CoA [cytosol] + H+ [extracellular space] + Palmitate [extracellular space] => PPi [cytosol] + 2 H+ [cytosol] + AMP [cytosol] + Palmitoyl-CoA [cytosol]. fatty-acid-CoA ligase (hexadecanoate transport via vectoral Co-A coupling) (EC 6.2.1.2, 6.2.1.3), encoded by AP012330_1_1550 or AP012330_1_813 or AP012330_1_875 or AP012330_1_995.
- ATP [cytosol] + CoA [cytosol] + H+ [extracellular space] + hexadecenoate [extracellular space] => PPi [cytosol] + H+ [cytosol] + AMP [cytosol] + Hexadecenoyl-CoA [cytosol]. fatty-acid-CoA ligase (hexadecenoate transport via vectoral Co-A coupling) (EC 6.2.1.2, 6.2.1.3), encoded by AP012330_1_1550 or AP012330_1_813 or AP012330_1_875 or AP012330_1_995.
- ATP [cytosol] + CoA [cytosol] + H+ [extracellular space] + ocdca [extracellular space] => PPi [cytosol] + 2 H+ [cytosol] + AMP [cytosol] + strcoa [cytosol]. fatty-acid-CoA ligase (octadecanoate transport via vectoral Co-A coupling) (EC 6.2.1.2, 6.2.1.3), encoded by AP012330_1_1550 or AP012330_1_813 or AP012330_1_875 or AP012330_1_995.
- ATP [cytosol] + CoA [cytosol] + H+ [extracellular space] + octadecenoate [extracellular space] => PPi [cytosol] + H+ [cytosol] + AMP [cytosol] + Octadecenoyl-CoA [cytosol]. fatty-acid-CoA ligase (octadecenoate transport via vectoral Co-A coupling) (EC 6.2.1.2, 6.2.1.3), encoded by AP012330_1_1550 or AP012330_1_813 or AP012330_1_875 or AP012330_1_995.
- ATP [cytosol] + CoA [cytosol] + H+ [extracellular space] + Hexanoate [extracellular space] => PPi [cytosol] + 2 H+ [cytosol] + AMP [cytosol] + Hexanoyl-CoA [cytosol]. fatty-acid-CoA ligase (hexanoate transport via vectoral Co-A coupling) (EC 6.2.1.2, 6.2.1.3), encoded by AP012330_1_1550 or AP012330_1_813 or AP012330_1_875 or AP012330_1_995.
- ATP [cytosol] + CoA [cytosol] + H+ [extracellular space] + octanoate [extracellular space] => PPi [cytosol] + 2 H+ [cytosol] + AMP [cytosol] + Octanoyl-CoA [cytosol]. fatty-acid-CoA ligase (octanoate transport via vectoral Co-A coupling) (EC 6.2.1.2, 6.2.1.3), encoded by AP012330_1_1550 or AP012330_1_813 or AP012330_1_875 or AP012330_1_995.
- ATP + CoA + octadecynoate => PPi + AMP + Octadecynoyl-CoA in the cytosol. fatty-acid--CoA ligase (octadecynoate) (EC 6.2.1.2, 6.2.1.3), encoded by AP012330_1_1550 or AP012330_1_813 or AP012330_1_875 or AP012330_1_995.
- H2O + Octadecanoyl-ACP => H+ + ACP + ocdca in the cytosol. fatty-acyl-ACP hydrolase (EC 3.1.2.14), no gene assigned.
- ATP + CoA + ocdca => PPi + H+ + AMP + strcoa in the cytosol. acyl-coenzyme A ligase (EC 6.2.1.2, 6.2.1.3), encoded by AP012330_1_1550 or AP012330_1_813 or AP012330_1_875 or AP012330_1_995.
- ATP + CoA + Fatty acid (Iso-C16:1) <=> PPi + H+ + AMP + Iso-C16:1 CoA in the cytosol. fatty-acid--CoA ligase (Iso-C16:1) (EC 6.2.1.2, 6.2.1.3), encoded by AP012330_1_1550 or AP012330_1_813 or AP012330_1_875 or AP012330_1_995.
- ATP + CoA + Fatty acid (Anteiso-C17:1) <=> PPi + H+ + AMP + Anteiso-C17:1 CoA in the cytosol. fatty-acid--CoA ligase (anteiso-C17:1) (EC 6.2.1.2, 6.2.1.3), encoded by AP012330_1_1550 or AP012330_1_813 or AP012330_1_875 or AP012330_1_995.
- ATP + CoA + Fatty acid (Iso-C17:1) <=> PPi + H+ + AMP + Iso-C17:1 CoA in the cytosol. fatty-acid--CoA ligase (Iso-C17:1) (EC 6.2.1.2, 6.2.1.3), encoded by AP012330_1_1550 or AP012330_1_813 or AP012330_1_875 or AP012330_1_995.
- ATP + CoA + fa1 => PPi + AMP + Iso-C14:0 CoA in the cytosol. fatty-acid--CoA ligase (Iso-C14:0) (EC 6.2.1.2, 6.2.1.3), encoded by AP012330_1_1550 or AP012330_1_813 or AP012330_1_875 or AP012330_1_995.
- ATP + CoA + fa4 => PPi + AMP + Anteiso-C15:0 CoA in the cytosol. fatty-acid--CoA ligase (anteiso-C15:0) (EC 6.2.1.2, 6.2.1.3), encoded by AP012330_1_1550 or AP012330_1_813 or AP012330_1_875 or AP012330_1_995.
- ATP + CoA + fa3 => PPi + AMP + Iso-C15:0 CoA in the cytosol. fatty-acid--CoA ligase (Iso-C15:0) (EC 6.2.1.2, 6.2.1.3), encoded by AP012330_1_1550 or AP012330_1_813 or AP012330_1_875 or AP012330_1_995.
- ATP + CoA + fa6 => PPi + AMP + Iso-C16:0 CoA in the cytosol. fatty-acid--CoA ligase (Iso-C16:0) (EC 6.2.1.2, 6.2.1.3), encoded by AP012330_1_1550 or AP012330_1_813 or AP012330_1_875 or AP012330_1_995.
- ATP + CoA + fa11 => PPi + AMP + Iso-C17:0 CoA in the cytosol. fatty-acid--CoA ligase (Iso-C17:0) (EC 6.2.1.2, 6.2.1.3), encoded by AP012330_1_1550 or AP012330_1_813 or AP012330_1_875 or AP012330_1_995.
- ATP + CoA + Oleate => PPi + H+ + AMP + cis-octadec-9-enoyl-coa in the cytosol. acyl coa transferase (c18:1(c9)) (EC 6.2.1.2, 6.2.1.3), encoded by AP012330_1_1550 or AP012330_1_813 or AP012330_1_875 or AP012330_1_995.
- H2O + Stearoyl-[acyl-carrier protein] => H+ + ACP + ocdca in the cytosol. RXN-9548 (EC 3.1.2.14), no gene assigned.

Subsystem: stearate biosynthesis II (bacteria and plants)